Transport in Lactobacillus gasseri
Subsystem of Lactobacillus gasseri strain 4M13 (Tjmoutinho/Lactobacillus), a genome-scale metabolic model of Lactobacillus gasseri. It holds 97 reactions and 60 genes.
The model file names no subsystems; reactions are grouped by the subsystem or pathway that their identifiers have in BiGG, VMH, KEGG or MetaCyc, so a group may be only a fragment of its pathway.

1. hydrogenase (ubiquinone-8: 2 protons), EC 1.18.99.1
   2 H+ [cytosol] + H2 [cytosol] + Ubiquinone-8 [cytosol] -> 2 H+ [extracellular] + Ubiquinol-8 [cytosol]
   Genes: 1596__SBML_DOT6SBML_DOT__peg_._1025

2. L-methionine R-oxide transport via ABC system
   H2O [cytosol] + ATP [cytosol] + L-methionine R-oxide [extracellular] -> ADP [cytosol] + Phosphate [cytosol] + H+ [cytosol] + L-methionine R-oxide [cytosol]
   Genes: 1596__SBML_DOT6SBML_DOT__peg_._146 and 1596__SBML_DOT6SBML_DOT__peg_._148

3. Lead (Pb+2) ABC transporter
   H2O [cytosol] + ATP [cytosol] + Pb [cytosol] -> ADP [cytosol] + Phosphate [cytosol] + H+ [cytosol] + Pb [extracellular]
   Genes: 1596__SBML_DOT6SBML_DOT__peg_._1829 or 1596__SBML_DOT6SBML_DOT__peg_._973

4. glycine transport in/out via proton symport, EC 2.A.3.1.-
   Glycine [extracellular] + H+ [extracellular] <-> Glycine [cytosol] + H+ [cytosol]
   Genes: 1596__SBML_DOT6SBML_DOT__peg_._1270 or 1596__SBML_DOT6SBML_DOT__peg_._818

5. oligopeptide-transporting ATPase, EC 3.6.3.23, 3.A.1.5.-
   H2O [cytosol] + ATP [cytosol] + L-alanylglycine [extracellular] -> ADP [cytosol] + Phosphate [cytosol] + H+ [cytosol] + L-alanylglycine [cytosol]
   Genes: 1596__SBML_DOT6SBML_DOT__peg_._233 or 1596__SBML_DOT6SBML_DOT__peg_._231 or 1596__SBML_DOT6SBML_DOT__peg_._234 or (1596__SBML_DOT6SBML_DOT__peg_._1208 or 1596__SBML_DOT6SBML_DOT__peg_._229 or 1596__SBML_DOT6SBML_DOT__peg_._230 or 1596__SBML_DOT6SBML_DOT__peg_._281)

6. Dipeptide transport via ABC system (ala-thr), EC 3.A.1.5.-
   H2O [cytosol] + ATP [cytosol] + ala-L-Thr-L [extracellular] -> ADP [cytosol] + Phosphate [cytosol] + H+ [cytosol] + ala-L-Thr-L [cytosol]
   Genes: 1596__SBML_DOT6SBML_DOT__peg_._233 or 1596__SBML_DOT6SBML_DOT__peg_._231 or 1596__SBML_DOT6SBML_DOT__peg_._234 or (1596__SBML_DOT6SBML_DOT__peg_._1208 or 1596__SBML_DOT6SBML_DOT__peg_._229 or 1596__SBML_DOT6SBML_DOT__peg_._230 or 1596__SBML_DOT6SBML_DOT__peg_._281)

7. Dipeptide transport via ABC system (ala-glu), EC 3.A.1.5.-
   H2O [cytosol] + ATP [cytosol] + ala-L-glu-L [extracellular] -> ADP [cytosol] + Phosphate [cytosol] + H+ [cytosol] + ala-L-glu-L [cytosol]
   Genes: 1596__SBML_DOT6SBML_DOT__peg_._233 or 1596__SBML_DOT6SBML_DOT__peg_._231 or 1596__SBML_DOT6SBML_DOT__peg_._234 or (1596__SBML_DOT6SBML_DOT__peg_._1208 or 1596__SBML_DOT6SBML_DOT__peg_._229 or 1596__SBML_DOT6SBML_DOT__peg_._230 or 1596__SBML_DOT6SBML_DOT__peg_._281)

8. salicin transport via PEP:Pyr PTS
   Phosphoenolpyruvate [cytosol] + Salicin [extracellular] <-> Pyruvate [cytosol] + Salicin-6P [cytosol]
   Genes: (1596__SBML_DOT6SBML_DOT__peg_._1111 or 1596__SBML_DOT6SBML_DOT__peg_._1202) and (1596__SBML_DOT6SBML_DOT__peg_._1111 or 1596__SBML_DOT6SBML_DOT__peg_._1202) and (1596__SBML_DOT6SBML_DOT__peg_._1111 or 1596__SBML_DOT6SBML_DOT__peg_._1202) and 1596__SBML_DOT6SBML_DOT__peg_._1451

9. D-glucosamine transport via PEP:Pyr PTS
   Phosphoenolpyruvate [cytosol] + GLUM [extracellular] <-> Pyruvate [cytosol] + D-Glucosamine phosphate [cytosol]
   Genes: 1596__SBML_DOT6SBML_DOT__peg_._1451

10. D-fructose transport via PEP:Pyr PTS
   Phosphoenolpyruvate [cytosol] + D-Fructose [extracellular] <-> Pyruvate [cytosol] + D-fructose-1-phosphate [cytosol]
   Genes: 1596__SBML_DOT6SBML_DOT__peg_._1143 and 1596__SBML_DOT6SBML_DOT__peg_._1143 and 1596__SBML_DOT6SBML_DOT__peg_._1143 and 1596__SBML_DOT6SBML_DOT__peg_._1451

11. mannitol transport via PEP:Pyr PTS
   Phosphoenolpyruvate [cytosol] + D-Mannitol [extracellular] <-> Pyruvate [cytosol] + D-mannitol-1-phosphate [cytosol]
   Genes: 1596__SBML_DOT6SBML_DOT__peg_._1451

12. maltose transport via PEP:Pyr PTS
   Phosphoenolpyruvate [cytosol] + Maltose [extracellular] <-> Pyruvate [cytosol] + maltose-6-phosphate [cytosol]
   Genes: 1596__SBML_DOT6SBML_DOT__peg_._1451

13. sucrose transport via PEP:Pyr PTS
   Phosphoenolpyruvate [cytosol] + Sucrose [extracellular] <-> Pyruvate [cytosol] + 6-Phosphosucrose [cytosol]
   Genes: (1596__SBML_DOT6SBML_DOT__peg_._1079 or 1596__SBML_DOT6SBML_DOT__peg_._401) and (1596__SBML_DOT6SBML_DOT__peg_._1079 or 1596__SBML_DOT6SBML_DOT__peg_._401) and 1596__SBML_DOT6SBML_DOT__peg_._1451

14. Galactitol transport via PEP:Pyr PTS
   Phosphoenolpyruvate [cytosol] + Dulcose [extracellular] <-> Pyruvate [cytosol] + Galactitol 1-phosphate [cytosol]
   Genes: 1596__SBML_DOT6SBML_DOT__peg_._1451

15. N-Acetyl-D-glucosamine transport via PEP:Pyr PTS
   Phosphoenolpyruvate [cytosol] + N-Acetyl-D-glucosamine [extracellular] <-> Pyruvate [cytosol] + N-Acetyl-D-glucosamine 6-phosphate [cytosol]
   Genes: 1596__SBML_DOT6SBML_DOT__peg_._1451

16. arbutin transport via PEP:Pyr PTS
   Phosphoenolpyruvate [cytosol] + Ursin [extracellular] <-> Pyruvate [cytosol] + Arbutin-6P [cytosol]
   Genes: (1596__SBML_DOT6SBML_DOT__peg_._1111 or 1596__SBML_DOT6SBML_DOT__peg_._1202) and (1596__SBML_DOT6SBML_DOT__peg_._1111 or 1596__SBML_DOT6SBML_DOT__peg_._1202) and (1596__SBML_DOT6SBML_DOT__peg_._1111 or 1596__SBML_DOT6SBML_DOT__peg_._1202) and 1596__SBML_DOT6SBML_DOT__peg_._1451

17. Lactose transport via PEP:Pyr PTS
   Phosphoenolpyruvate [cytosol] + LACT [extracellular] <-> Pyruvate [cytosol] + Lactose-6-phosphate [cytosol]
   Genes: (1596__SBML_DOT6SBML_DOT__peg_._408 or 1596__SBML_DOT6SBML_DOT__peg_._569) or (1596__SBML_DOT6SBML_DOT__peg_._409 or 1596__SBML_DOT6SBML_DOT__peg_._570) or (1596__SBML_DOT6SBML_DOT__peg_._408 or 1596__SBML_DOT6SBML_DOT__peg_._569)

18. D-sorbitol transport via PEP:Pyr PTS
   Phosphoenolpyruvate [cytosol] + Sorbitol [extracellular] <-> Pyruvate [cytosol] + Sorbitol 6-phosphate [cytosol]
   Genes: 1596__SBML_DOT6SBML_DOT__peg_._1451

19. D-mannose transport via PEP:Pyr PTS
   Phosphoenolpyruvate [cytosol] + D-Mannose [extracellular] <-> Pyruvate [cytosol] + D-mannose-6-phosphate [cytosol]
   Genes: 1596__SBML_DOT6SBML_DOT__peg_._1064 or (1596__SBML_DOT6SBML_DOT__peg_._1062 and 1596__SBML_DOT6SBML_DOT__peg_._1062 and 1596__SBML_DOT6SBML_DOT__peg_._1063 and 1596__SBML_DOT6SBML_DOT__peg_._1451)

20. D-glucose transport via PEP:Pyr PTS
   D-Glucose [extracellular] + Phosphoenolpyruvate [cytosol] <-> Pyruvate [cytosol] + D-glucose-6-phosphate [cytosol]
   Genes: 1596__SBML_DOT6SBML_DOT__peg_._1451

21. trehalose transport via PEP:Pyr PTS
   Phosphoenolpyruvate [cytosol] + TRHL [extracellular] <-> Pyruvate [cytosol] + Trehalose 6-phosphate [cytosol]
   Genes: 1596__SBML_DOT6SBML_DOT__peg_._1451 and 1596__SBML_DOT6SBML_DOT__peg_._361 and 1596__SBML_DOT6SBML_DOT__peg_._361

22. cellobiose transport via PEP:Pyr PTS
   Phosphoenolpyruvate [cytosol] + CELB [extracellular] <-> Pyruvate [cytosol] + cellobiose 6-phoshate [cytosol]
   Genes: ((1596__SBML_DOT6SBML_DOT__peg_._1012 or 1596__SBML_DOT6SBML_DOT__peg_._1195 or 1596__SBML_DOT6SBML_DOT__peg_._1384 or 1596__SBML_DOT6SBML_DOT__peg_._312 or 1596__SBML_DOT6SBML_DOT__peg_._719 or 1596__SBML_DOT6SBML_DOT__peg_._727) and 1596__SBML_DOT6SBML_DOT__peg_._722) or 1596__SBML_DOT6SBML_DOT__peg_._720

23. Cadmium-translocating P-type ATPase, EC 3.6.3.3, 3.6.3.46, 3.A.3.-.-
   H2O [cytosol] + ATP [cytosol] + Cd2+ [cytosol] -> ADP [cytosol] + Phosphate [cytosol] + H+ [cytosol] + Cd2+ [extracellular]
   Genes: 1596__SBML_DOT6SBML_DOT__peg_._1829 or 1596__SBML_DOT6SBML_DOT__peg_._973

24. ATP phosphohydrolase (glycerol-3-phosphate-importing), EC 3.6.3.20, 7.6.2.j
   H2O [cytosol] + ATP [cytosol] + Glycerol-3-phosphate [extracellular] -> ADP [cytosol] + Phosphate [cytosol] + H+ [cytosol] + Glycerol-3-phosphate [cytosol]
   Genes: 1596__SBML_DOT6SBML_DOT__peg_._1241

25. H2Ot5
   H2O [cytosol] -> H2O [extracellular]

26. oligopeptide-transporting ATPase, EC 3.6.3.23, 3.A.1.5.-
   H2O [cytosol] + ATP [cytosol] + Cys-Gly [extracellular] -> ADP [cytosol] + Phosphate [cytosol] + H+ [cytosol] + Cys-Gly [cytosol]
   Genes: 1596__SBML_DOT6SBML_DOT__peg_._233 or 1596__SBML_DOT6SBML_DOT__peg_._231 or 1596__SBML_DOT6SBML_DOT__peg_._234 or (1596__SBML_DOT6SBML_DOT__peg_._1208 or 1596__SBML_DOT6SBML_DOT__peg_._229 or 1596__SBML_DOT6SBML_DOT__peg_._230 or 1596__SBML_DOT6SBML_DOT__peg_._281)

27. arginine/ornithine antiporter
   L-Arginine [extracellular] + Ornithine [cytosol] <-> L-Arginine [cytosol] + Ornithine [extracellular]
   Genes: 1596__SBML_DOT6SBML_DOT__peg_._331 or 1596__SBML_DOT6SBML_DOT__peg_._378

28. oligopeptide-transporting ATPase, EC 3.6.3.23, 3.A.1.5.-
   H2O [cytosol] + ATP [cytosol] + Gly-Met [extracellular] -> ADP [cytosol] + Phosphate [cytosol] + H+ [cytosol] + Gly-Met [cytosol]
   Genes: 1596__SBML_DOT6SBML_DOT__peg_._233 or 1596__SBML_DOT6SBML_DOT__peg_._231 or 1596__SBML_DOT6SBML_DOT__peg_._234 or (1596__SBML_DOT6SBML_DOT__peg_._1208 or 1596__SBML_DOT6SBML_DOT__peg_._229 or 1596__SBML_DOT6SBML_DOT__peg_._230 or 1596__SBML_DOT6SBML_DOT__peg_._281)

29. phosphate-transporting ATPase, EC 3.6.3.27, 3.A.1.7.-, 7.3.2.1
   H2O [cytosol] + ATP [cytosol] + Phosphate [extracellular] <-> ADP [cytosol] + 2 Phosphate [cytosol] + H+ [cytosol]
   Genes: (1596__SBML_DOT6SBML_DOT__peg_._333 or 1596__SBML_DOT6SBML_DOT__peg_._334) and 1596__SBML_DOT6SBML_DOT__peg_._335 and 1596__SBML_DOT6SBML_DOT__peg_._336 and 1596__SBML_DOT6SBML_DOT__peg_._337

30. nonpolar-amino-acid-transporting ATPase, EC 3.6.3.22
   H2O [cytosol] + ATP [cytosol] + L-Methionine [extracellular] -> ADP [cytosol] + Phosphate [cytosol] + L-Methionine [cytosol] + H+ [cytosol]
   Genes: 1596__SBML_DOT6SBML_DOT__peg_._146 and 1596__SBML_DOT6SBML_DOT__peg_._148

31. cytochrome oxidase bo3 (ubiquinol-8: 2.5 protons)
   0.5 O2 [cytosol] + 2.5 H+ [cytosol] + Ubiquinol-8 [cytosol] -> H2O [cytosol] + 2.5 H+ [extracellular] + Ubiquinone-8 [cytosol]
   Genes: 1596__SBML_DOT6SBML_DOT__peg_._1024 and 1596__SBML_DOT6SBML_DOT__peg_._1025

32. zinc transport via ABC system, EC 3.A.1.15.-, 7.2.2.s
   H2O [cytosol] + ATP [cytosol] + Zn2+ [extracellular] -> ADP [cytosol] + Phosphate [cytosol] + Zn2+ [cytosol] + H+ [cytosol]
   Genes: 1596__SBML_DOT6SBML_DOT__peg_._1149

33. oligopeptide-transporting ATPase, EC 3.6.3.23, 3.A.1.5.-
   H2O [cytosol] + ATP [cytosol] + ala-L-asp-L [extracellular] -> ADP [cytosol] + Phosphate [cytosol] + H+ [cytosol] + ala-L-asp-L [cytosol]
   Genes: 1596__SBML_DOT6SBML_DOT__peg_._233 or 1596__SBML_DOT6SBML_DOT__peg_._231 or 1596__SBML_DOT6SBML_DOT__peg_._234 or (1596__SBML_DOT6SBML_DOT__peg_._1208 or 1596__SBML_DOT6SBML_DOT__peg_._229 or 1596__SBML_DOT6SBML_DOT__peg_._230 or 1596__SBML_DOT6SBML_DOT__peg_._281)

34. Gly-Phe ABC transporters, EC 3.A.1.5.-
   H2O [cytosol] + ATP [cytosol] + Gly-Phe [extracellular] -> ADP [cytosol] + Phosphate [cytosol] + H+ [cytosol] + Gly-Phe [cytosol]
   Genes: 1596__SBML_DOT6SBML_DOT__peg_._233 or 1596__SBML_DOT6SBML_DOT__peg_._231 or 1596__SBML_DOT6SBML_DOT__peg_._234 or (1596__SBML_DOT6SBML_DOT__peg_._1208 or 1596__SBML_DOT6SBML_DOT__peg_._229 or 1596__SBML_DOT6SBML_DOT__peg_._230 or 1596__SBML_DOT6SBML_DOT__peg_._281)

35. D-serine transport via proton symport, EC 2.A.3.1.-
   H+ [extracellular] + D-Serine [extracellular] <-> H+ [cytosol] + D-Serine [cytosol]
   Genes: 1596__SBML_DOT6SBML_DOT__peg_._1270 or 1596__SBML_DOT6SBML_DOT__peg_._818

36. 4-aminobutyrate/glutamate antiport
   L-Glutamate [extracellular] + GABA [cytosol] <-> L-Glutamate [cytosol] + GABA [extracellular]
   Genes: 1596__SBML_DOT6SBML_DOT__peg_._879

37. SERt2, EC 2.A.42.-.-
   L-Serine [extracellular] + H+ [extracellular] <-> L-Serine [cytosol] + H+ [cytosol]
   Genes: 1596__SBML_DOT6SBML_DOT__peg_._1270 or 1596__SBML_DOT6SBML_DOT__peg_._818

38. D-methionine transport via ABC system, EC 7.4.2.j
   H2O [cytosol] + ATP [cytosol] + D-Methionine [extracellular] -> ADP [cytosol] + Phosphate [cytosol] + H+ [cytosol] + D-Methionine [cytosol]
   Genes: 1596__SBML_DOT6SBML_DOT__peg_._146 and 1596__SBML_DOT6SBML_DOT__peg_._148

39. Butyro-betaine ABC transport
   H2O [cytosol] + ATP [cytosol] + Butyro-betaine [extracellular] -> ADP [cytosol] + Phosphate [cytosol] + H+ [cytosol] + Butyro-betaine [cytosol]
   Genes: 1596__SBML_DOT6SBML_DOT__peg_._300 and 1596__SBML_DOT6SBML_DOT__peg_._300 and 1596__SBML_DOT6SBML_DOT__peg_._301

40. Gly-Cys ABC transporters, EC 3.A.1.5.-
   H2O [cytosol] + ATP [cytosol] + Gly-Cys [extracellular] -> ADP [cytosol] + Phosphate [cytosol] + H+ [cytosol] + Gly-Cys [cytosol]
   Genes: 1596__SBML_DOT6SBML_DOT__peg_._233 or 1596__SBML_DOT6SBML_DOT__peg_._231 or 1596__SBML_DOT6SBML_DOT__peg_._234 or (1596__SBML_DOT6SBML_DOT__peg_._1208 or 1596__SBML_DOT6SBML_DOT__peg_._229 or 1596__SBML_DOT6SBML_DOT__peg_._230 or 1596__SBML_DOT6SBML_DOT__peg_._281)

41. Xanthine ion-coupled transport, EC 2.A.40.-.-
   H+ [extracellular] + XAN [extracellular] <-> H+ [cytosol] + XAN [cytosol]
   Genes: 1596__SBML_DOT6SBML_DOT__peg_._685

42. oligopeptide-transporting ATPase, EC 3.6.3.23, 3.A.1.5.-
   H2O [cytosol] + ATP [cytosol] + Gly-Gln [extracellular] -> ADP [cytosol] + Phosphate [cytosol] + H+ [cytosol] + Gly-Gln [cytosol]
   Genes: 1596__SBML_DOT6SBML_DOT__peg_._233 or 1596__SBML_DOT6SBML_DOT__peg_._231 or 1596__SBML_DOT6SBML_DOT__peg_._234 or (1596__SBML_DOT6SBML_DOT__peg_._1208 or 1596__SBML_DOT6SBML_DOT__peg_._229 or 1596__SBML_DOT6SBML_DOT__peg_._230 or 1596__SBML_DOT6SBML_DOT__peg_._281)

43. riboflavin transport in via proton symport
   H+ [extracellular] + Riboflavin [extracellular] <-> H+ [cytosol] + Riboflavin [cytosol]
   Genes: 1596__SBML_DOT6SBML_DOT__peg_._1736

44. D-alanine transport via proton symport, EC 2.A.3.1.-
   H+ [extracellular] + D-Alanine [extracellular] <-> H+ [cytosol] + D-Alanine [cytosol]
   Genes: (1596__SBML_DOT6SBML_DOT__peg_._1270 or 1596__SBML_DOT6SBML_DOT__peg_._818) or (1596__SBML_DOT6SBML_DOT__peg_._1270 or 1596__SBML_DOT6SBML_DOT__peg_._818)

45. Na+/malate symporter
   L-Malate [extracellular] + Na+ [extracellular] <-> L-Malate [cytosol] + Na+ [cytosol]
   Genes: 1596__SBML_DOT6SBML_DOT__peg_._404

46. Maltose permease MAL31, EC 2.A.56.-.-
   H+ [extracellular] + L-Malate [extracellular] <-> H+ [cytosol] + L-Malate [cytosol]
   Genes: 1596__SBML_DOT6SBML_DOT__peg_._404

47. Glycine betaine transport via ABC system, EC 3.A.1.12.-
   H2O [cytosol] + ATP [cytosol] + BET [extracellular] -> ADP [cytosol] + Phosphate [cytosol] + H+ [cytosol] + BET [cytosol]
   Genes: (1596__SBML_DOT6SBML_DOT__peg_._300 and 1596__SBML_DOT6SBML_DOT__peg_._300 and 1596__SBML_DOT6SBML_DOT__peg_._301) or 1596__SBML_DOT6SBML_DOT__peg_._301

48. Gly-Try ABC transporters, EC 3.A.1.5.-
   H2O [cytosol] + ATP [cytosol] + Gly-Tyr [extracellular] -> ADP [cytosol] + Phosphate [cytosol] + H+ [cytosol] + Gly-Tyr [cytosol]
   Genes: 1596__SBML_DOT6SBML_DOT__peg_._233 or 1596__SBML_DOT6SBML_DOT__peg_._231 or 1596__SBML_DOT6SBML_DOT__peg_._234 or (1596__SBML_DOT6SBML_DOT__peg_._1208 or 1596__SBML_DOT6SBML_DOT__peg_._229 or 1596__SBML_DOT6SBML_DOT__peg_._230 or 1596__SBML_DOT6SBML_DOT__peg_._281)

49. ATP phosphohydrolase (ferric-ion-transporting), EC 3.6.3.30, 7.2.2.e
   H2O [cytosol] + ATP [cytosol] + fe3 [extracellular] -> ADP [cytosol] + Phosphate [cytosol] + H+ [cytosol] + fe3 [cytosol]

50. Proton sodium antiport
   H+ [cytosol] + Na+ [extracellular] <-> H+ [extracellular] + Na+ [cytosol]
   Genes: 1596__SBML_DOT6SBML_DOT__peg_._1041 or 1596__SBML_DOT6SBML_DOT__peg_._1041

51. cobalt transport in/out via permease (no H+)
   Co2+ [cytosol] <-> Co2+ [extracellular]
   Genes: 1596__SBML_DOT6SBML_DOT__peg_._935

52. arsenobetaine transport in via ABC system
   H2O [cytosol] + ATP [cytosol] + ARSENOBETAINE [extracellular] -> ADP [cytosol] + Phosphate [cytosol] + H+ [cytosol] + ARSENOBETAINE [cytosol]
   Genes: 1596__SBML_DOT6SBML_DOT__peg_._300 and 1596__SBML_DOT6SBML_DOT__peg_._300 and 1596__SBML_DOT6SBML_DOT__peg_._301

53. L-methionine S-oxide transport via ABC system
   H2O [cytosol] + ATP [cytosol] + L-Methionine S-oxide [extracellular] -> ADP [cytosol] + Phosphate [cytosol] + H+ [cytosol] + L-Methionine S-oxide [cytosol]
   Genes: 1596__SBML_DOT6SBML_DOT__peg_._146 and 1596__SBML_DOT6SBML_DOT__peg_._148

54. Transport of a-ketoglutarate, extracellular, EC 2.A.1.6.-
   2-Oxoglutarate [extracellular] + H+ [extracellular] <-> 2-Oxoglutarate [cytosol] + H+ [cytosol]
   Genes: 1596__SBML_DOT6SBML_DOT__peg_._404

55. Mercury (Hg+2) ABC transporter
   H2O [cytosol] + ATP [cytosol] + Hg2+ [cytosol] -> ADP [cytosol] + Phosphate [cytosol] + H+ [cytosol] + Hg2+ [extracellular]
   Genes: 1596__SBML_DOT6SBML_DOT__peg_._1829 or 1596__SBML_DOT6SBML_DOT__peg_._973

56. oligopeptide-transporting ATPase, EC 3.6.3.23, 3.A.1.5.-
   H2O [cytosol] + ATP [cytosol] + Ala-Leu [extracellular] -> ADP [cytosol] + Phosphate [cytosol] + H+ [cytosol] + Ala-Leu [cytosol]
   Genes: 1596__SBML_DOT6SBML_DOT__peg_._233 or 1596__SBML_DOT6SBML_DOT__peg_._231 or 1596__SBML_DOT6SBML_DOT__peg_._234 or (1596__SBML_DOT6SBML_DOT__peg_._1208 or 1596__SBML_DOT6SBML_DOT__peg_._229 or 1596__SBML_DOT6SBML_DOT__peg_._230 or 1596__SBML_DOT6SBML_DOT__peg_._281)

57. oligopeptide-transporting ATPase, EC 3.6.3.23
   H2O [cytosol] + ATP [cytosol] + gly-asp-L [extracellular] -> ADP [cytosol] + Phosphate [cytosol] + H+ [cytosol] + gly-asp-L [cytosol]
   Genes: 1596__SBML_DOT6SBML_DOT__peg_._233 or 1596__SBML_DOT6SBML_DOT__peg_._231 or 1596__SBML_DOT6SBML_DOT__peg_._234 or (1596__SBML_DOT6SBML_DOT__peg_._1208 or 1596__SBML_DOT6SBML_DOT__peg_._229 or 1596__SBML_DOT6SBML_DOT__peg_._230 or 1596__SBML_DOT6SBML_DOT__peg_._281)

58. cytochrome oxidase bd (menaquinol-8: 2 protons)
   0.5 O2 [cytosol] + 2 H+ [cytosol] + Menaquinol 8 [cytosol] -> H2O [cytosol] + 2 H+ [extracellular] + Menaquinone 8 [cytosol]
   Genes: 1596__SBML_DOT6SBML_DOT__peg_._1025 or 1596__SBML_DOT6SBML_DOT__peg_._1024

59. Hypoxanthine ion-coupled transport
   H+ [extracellular] + HYXN [extracellular] <-> H+ [cytosol] + HYXN [cytosol]
   Genes: 1596__SBML_DOT6SBML_DOT__peg_._980 or 1596__SBML_DOT6SBML_DOT__peg_._983 or 1596__SBML_DOT6SBML_DOT__peg_._986

60. Crotono-betaine ABC transport
   H2O [cytosol] + ATP [cytosol] + crotonobetaine [extracellular] -> ADP [cytosol] + Phosphate [cytosol] + H+ [cytosol] + crotonobetaine [cytosol]
   Genes: 1596__SBML_DOT6SBML_DOT__peg_._300 and 1596__SBML_DOT6SBML_DOT__peg_._300 and 1596__SBML_DOT6SBML_DOT__peg_._301

61. Dipeptide transport via ABC system (gly-pro-L), EC 3.A.1.5.-
   H2O [cytosol] + ATP [cytosol] + gly-pro-L [extracellular] -> ADP [cytosol] + Phosphate [cytosol] + H+ [cytosol] + gly-pro-L [cytosol]
   Genes: 1596__SBML_DOT6SBML_DOT__peg_._233 or 1596__SBML_DOT6SBML_DOT__peg_._231 or 1596__SBML_DOT6SBML_DOT__peg_._234 or (1596__SBML_DOT6SBML_DOT__peg_._1208 or 1596__SBML_DOT6SBML_DOT__peg_._229 or 1596__SBML_DOT6SBML_DOT__peg_._230 or 1596__SBML_DOT6SBML_DOT__peg_._281)

62. Gly-Leu ABC transporters, EC 3.A.1.5.-
   H2O [cytosol] + ATP [cytosol] + Gly-Leu [extracellular] -> ADP [cytosol] + Phosphate [cytosol] + H+ [cytosol] + Gly-Leu [cytosol]
   Genes: 1596__SBML_DOT6SBML_DOT__peg_._233 or 1596__SBML_DOT6SBML_DOT__peg_._231 or 1596__SBML_DOT6SBML_DOT__peg_._234 or (1596__SBML_DOT6SBML_DOT__peg_._1208 or 1596__SBML_DOT6SBML_DOT__peg_._229 or 1596__SBML_DOT6SBML_DOT__peg_._230 or 1596__SBML_DOT6SBML_DOT__peg_._281)

63. O2 transport via diffusion
   O2 [extracellular] <-> O2 [cytosol]

64. Dipeptide transport via ABC system (gly-glu)
   H2O [cytosol] + ATP [cytosol] + gly-glu-L [extracellular] -> ADP [cytosol] + Phosphate [cytosol] + H+ [cytosol] + gly-glu-L [cytosol]
   Genes: 1596__SBML_DOT6SBML_DOT__peg_._233 or 1596__SBML_DOT6SBML_DOT__peg_._231 or 1596__SBML_DOT6SBML_DOT__peg_._234 or (1596__SBML_DOT6SBML_DOT__peg_._1208 or 1596__SBML_DOT6SBML_DOT__peg_._229 or 1596__SBML_DOT6SBML_DOT__peg_._230 or 1596__SBML_DOT6SBML_DOT__peg_._281)

65. oligopeptide-transporting ATPase, EC 3.6.3.23, 3.A.1.5.-
   H2O [cytosol] + ATP [cytosol] + Ala-Gln [extracellular] -> ADP [cytosol] + Phosphate [cytosol] + H+ [cytosol] + Ala-Gln [cytosol]
   Genes: 1596__SBML_DOT6SBML_DOT__peg_._233 or 1596__SBML_DOT6SBML_DOT__peg_._231 or 1596__SBML_DOT6SBML_DOT__peg_._234 or (1596__SBML_DOT6SBML_DOT__peg_._1208 or 1596__SBML_DOT6SBML_DOT__peg_._229 or 1596__SBML_DOT6SBML_DOT__peg_._230 or 1596__SBML_DOT6SBML_DOT__peg_._281)

66. Uracil permease, EC 2.A.40.-.-
   H+ [extracellular] + Uracil [extracellular] <-> H+ [cytosol] + Uracil [cytosol]
   Genes: 1596__SBML_DOT6SBML_DOT__peg_._421

67. Dipeptide transport via ABC system (met-ala), EC 3.A.1.5.-
   H2O [cytosol] + ATP [cytosol] + met-L-ala-L [extracellular] -> ADP [cytosol] + Phosphate [cytosol] + H+ [cytosol] + met-L-ala-L [cytosol]
   Genes: 1596__SBML_DOT6SBML_DOT__peg_._233 or 1596__SBML_DOT6SBML_DOT__peg_._231 or 1596__SBML_DOT6SBML_DOT__peg_._234 or (1596__SBML_DOT6SBML_DOT__peg_._1208 or 1596__SBML_DOT6SBML_DOT__peg_._229 or 1596__SBML_DOT6SBML_DOT__peg_._230 or 1596__SBML_DOT6SBML_DOT__peg_._281)

68. Dipeptide transport via ABC system (gly-asn), EC 3.A.1.5.-
   H2O [cytosol] + ATP [cytosol] + gly-asn-L [extracellular] -> ADP [cytosol] + Phosphate [cytosol] + H+ [cytosol] + gly-asn-L [cytosol]
   Genes: 1596__SBML_DOT6SBML_DOT__peg_._233 or 1596__SBML_DOT6SBML_DOT__peg_._231 or 1596__SBML_DOT6SBML_DOT__peg_._234 or (1596__SBML_DOT6SBML_DOT__peg_._1208 or 1596__SBML_DOT6SBML_DOT__peg_._229 or 1596__SBML_DOT6SBML_DOT__peg_._230 or 1596__SBML_DOT6SBML_DOT__peg_._281)

69. Potassium uptake, EC 1.A.1.-.-
   K+ [extracellular] <-> K+ [cytosol]
   Genes: 1596__SBML_DOT6SBML_DOT__peg_._477

70. oligopeptide-transporting ATPase, EC 3.6.3.23, 3.A.1.5.-
   H2O [cytosol] + ATP [cytosol] + Ala-His [extracellular] -> ADP [cytosol] + Phosphate [cytosol] + H+ [cytosol] + Ala-His [cytosol]
   Genes: 1596__SBML_DOT6SBML_DOT__peg_._233 or 1596__SBML_DOT6SBML_DOT__peg_._231 or 1596__SBML_DOT6SBML_DOT__peg_._234 or (1596__SBML_DOT6SBML_DOT__peg_._1208 or 1596__SBML_DOT6SBML_DOT__peg_._229 or 1596__SBML_DOT6SBML_DOT__peg_._230 or 1596__SBML_DOT6SBML_DOT__peg_._281)

71. thiamine transport via ABC system, EC 7.6.2.p
   H2O [cytosol] + ATP [cytosol] + Thiamin [extracellular] -> ADP [cytosol] + Phosphate [cytosol] + H+ [cytosol] + Thiamin [cytosol]
   Genes: 1596__SBML_DOT6SBML_DOT__peg_._855

72. CO2 transporter via diffusion
   CO2 [extracellular] <-> CO2 [cytosol]

73. ATP phosphohydrolase (polar-amino-acid-importing), EC 3.6.3.21, 3.A.1.3.-
   H2O [cytosol] + ATP [cytosol] + L-Arginine [extracellular] -> ADP [cytosol] + Phosphate [cytosol] + L-Arginine [cytosol] + H+ [cytosol]

74. folate transport via proton simport
   H+ [extracellular] + Folate [extracellular] -> H+ [cytosol] + Folate [cytosol]

75. calcium transport in/out via proton antiporter, EC 2.A.19.-.-
   Ca2+ [extracellular] + H+ [cytosol] -> Ca2+ [cytosol] + H+ [extracellular]

76. putrescine transport via ABC system, EC 3.6.3.31
   H2O [cytosol] + ATP [cytosol] + Putrescine [extracellular] -> ADP [cytosol] + Phosphate [cytosol] + H+ [cytosol] + Putrescine [cytosol]

77. Heme transport via ABC system
   H2O [cytosol] + ATP [cytosol] + Heme [extracellular] -> ADP [cytosol] + Phosphate [cytosol] + Heme [cytosol] + H+ [cytosol]

78. manganese transport in via proton symport, EC 2.A.55.-.-
   Mn2+ [extracellular] + H+ [extracellular] -> Mn2+ [cytosol] + H+ [cytosol]

79. L-valine transport in via proton symport
   H+ [extracellular] + L-Valine [extracellular] -> H+ [cytosol] + L-Valine [cytosol]

80. NADP transporter
   NADP [extracellular] -> NADP [cytosol]

81. M-diaminopimelic acid ABC transport, EC 7.4.2.-
   H2O [cytosol] + ATP [cytosol] + meso-2,6-Diaminopimelate [extracellular] -> ADP [cytosol] + Phosphate [cytosol] + H+ [cytosol] + meso-2,6-Diaminopimelate [cytosol]

82. ATP phosphohydrolase (polar-amino-acid-importing), EC 3.6.3.21
   H2O [cytosol] + ATP [cytosol] + L-Lysine [extracellular] -> ADP [cytosol] + Phosphate [cytosol] + L-Lysine [cytosol] + H+ [cytosol]

83. Branched chain amino acid:H+ symporter (Isoleucine)
   H+ [extracellular] + L-Isoleucine [extracellular] -> H+ [cytosol] + L-Isoleucine [cytosol]

84. NADH dehydrogenase (demethylmenaquinone-8 & 2.8 protons), EC 1.6.5.3
   NAD [cytosol] + 2.8 H+ [extracellular] + 2-Demethylmenaquinol 8 [cytosol] -> NADH [cytosol] + 3.8 H+ [cytosol] + 2-Demethylmenaquinone 8 [cytosol]

85. Menaquinone transport
   Menaquinone 7 [extracellular] -> Menaquinone 7 [cytosol]

86. Octadecanoate transport via proton symport
   H+ [extracellular] + ocdca [extracellular] -> H+ [cytosol] + ocdca [cytosol]

87. chlorideion transport out via diffusion
   Cl- [extracellular] -> Cl- [cytosol]

88. Guanosine ion-coupled transport
   H+ [extracellular] + Guanosine [extracellular] -> H+ [cytosol] + Guanosine [cytosol]

89. L-tryptophan transport in via proton symport, EC 2.A.3.1.-
   L-Tryptophan [extracellular] + H+ [extracellular] -> L-Tryptophan [cytosol] + H+ [cytosol]

90. Dephospho-CoA transporter
   2 H+ [extracellular] + Dephospho-CoA [extracellular] -> 2 H+ [cytosol] + Dephospho-CoA [cytosol]

91. CoA transporter
   CoA [extracellular] -> CoA [cytosol]

92. spermidine transport via ABC system, EC 3.6.3.31
   H2O [cytosol] + ATP [cytosol] + Spermidine [extracellular] -> ADP [cytosol] + Phosphate [cytosol] + H+ [cytosol] + Spermidine [cytosol]

93. sulfate transport in via proton symport, EC 2.A.53.-.-
   Sulfate [extracellular] + H+ [extracellular] -> Sulfate [cytosol] + H+ [cytosol]

94. Copper transport via ABC system
   H2O [cytosol] + ATP [cytosol] + Cu2+ [extracellular] -> ADP [cytosol] + Phosphate [cytosol] + Cu2+ [cytosol] + H+ [cytosol]
   Genes: 1596__SBML_DOT6SBML_DOT__peg_._1829 or 1596__SBML_DOT6SBML_DOT__peg_._973

95. Copper-transporting ATPase, EC 3.6.3.-, 3.6.3.4, 3.A.3.-.-
   H2O [cytosol] + ATP [cytosol] + Cu2+ [cytosol] -> ADP [cytosol] + Phosphate [cytosol] + Cu2+ [extracellular] + H+ [cytosol]
   Genes: 1596__SBML_DOT6SBML_DOT__peg_._1829 or 1596__SBML_DOT6SBML_DOT__peg_._973

96. Mg2+-importing ATPase, EC 3.6.3.2, 7.2.2.m
   H2O [cytosol] + ATP [cytosol] + Mg [extracellular] -> ADP [cytosol] + Phosphate [cytosol] + H+ [cytosol] + Mg [cytosol]

97. magnesium transport in/out via permease (no H+), EC 1.A.35.-.-
   Mg [cytosol] <-> Mg [extracellular]
   Genes: 1596__SBML_DOT6SBML_DOT__peg_._935

Genes: 1596__SBML_DOT6SBML_DOT__peg_._1025, 1596__SBML_DOT6SBML_DOT__peg_._146, 1596__SBML_DOT6SBML_DOT__peg_._148, 1596__SBML_DOT6SBML_DOT__peg_._1829, 1596__SBML_DOT6SBML_DOT__peg_._973, 1596__SBML_DOT6SBML_DOT__peg_._1270, 1596__SBML_DOT6SBML_DOT__peg_._818, 1596__SBML_DOT6SBML_DOT__peg_._233, 1596__SBML_DOT6SBML_DOT__peg_._231, 1596__SBML_DOT6SBML_DOT__peg_._234, 1596__SBML_DOT6SBML_DOT__peg_._1208, 1596__SBML_DOT6SBML_DOT__peg_._229, 1596__SBML_DOT6SBML_DOT__peg_._230, 1596__SBML_DOT6SBML_DOT__peg_._281, 1596__SBML_DOT6SBML_DOT__peg_._1111, 1596__SBML_DOT6SBML_DOT__peg_._1202, 1596__SBML_DOT6SBML_DOT__peg_._1451, 1596__SBML_DOT6SBML_DOT__peg_._1143, 1596__SBML_DOT6SBML_DOT__peg_._1241, 1596__SBML_DOT6SBML_DOT__peg_._331, 1596__SBML_DOT6SBML_DOT__peg_._378, 1596__SBML_DOT6SBML_DOT__peg_._333, 1596__SBML_DOT6SBML_DOT__peg_._334, 1596__SBML_DOT6SBML_DOT__peg_._335, 1596__SBML_DOT6SBML_DOT__peg_._336, 1596__SBML_DOT6SBML_DOT__peg_._337, 1596__SBML_DOT6SBML_DOT__peg_._1024, 1596__SBML_DOT6SBML_DOT__peg_._1149, 1596__SBML_DOT6SBML_DOT__peg_._1079, 1596__SBML_DOT6SBML_DOT__peg_._401, 1596__SBML_DOT6SBML_DOT__peg_._879, 1596__SBML_DOT6SBML_DOT__peg_._300, 1596__SBML_DOT6SBML_DOT__peg_._301, 1596__SBML_DOT6SBML_DOT__peg_._408, 1596__SBML_DOT6SBML_DOT__peg_._569, 1596__SBML_DOT6SBML_DOT__peg_._409, 1596__SBML_DOT6SBML_DOT__peg_._570, 1596__SBML_DOT6SBML_DOT__peg_._685, 1596__SBML_DOT6SBML_DOT__peg_._1736, 1596__SBML_DOT6SBML_DOT__peg_._404, 1596__SBML_DOT6SBML_DOT__peg_._1064, 1596__SBML_DOT6SBML_DOT__peg_._1062, 1596__SBML_DOT6SBML_DOT__peg_._1063, 1596__SBML_DOT6SBML_DOT__peg_._1041, 1596__SBML_DOT6SBML_DOT__peg_._935, 1596__SBML_DOT6SBML_DOT__peg_._361, 1596__SBML_DOT6SBML_DOT__peg_._980, 1596__SBML_DOT6SBML_DOT__peg_._983, 1596__SBML_DOT6SBML_DOT__peg_._986, 1596__SBML_DOT6SBML_DOT__peg_._421, 1596__SBML_DOT6SBML_DOT__peg_._477, 1596__SBML_DOT6SBML_DOT__peg_._855, 1596__SBML_DOT6SBML_DOT__peg_._1012, 1596__SBML_DOT6SBML_DOT__peg_._1195, 1596__SBML_DOT6SBML_DOT__peg_._1384, 1596__SBML_DOT6SBML_DOT__peg_._312, 1596__SBML_DOT6SBML_DOT__peg_._719, 1596__SBML_DOT6SBML_DOT__peg_._727, 1596__SBML_DOT6SBML_DOT__peg_._722, 1596__SBML_DOT6SBML_DOT__peg_._720